One subsystem of AGORA2 Erysipelotrichaceae nov ERR1022368, a genome-scale metabolic model of Erysipelotrichaceae nov ERR1022368, version 2.01: 40 reactions and 24 genes.

reaction | equation | compartment | EC | gene rule | PMID
Adenylate Kinase | AMP + ATP <-> 2 ADP | cytosol | 2.7.4.3 | ERR1022368.contigs.RAST.CDS.2064 | -
ADPribose Diphosphatase | ADPribose + Water -> AMP + 2 proton + alpha-D-Ribose 5-phosphate | cytosol | 3.6.1.13 | ERR1022368.contigs.RAST.CDS.2177 or ERR1022368.contigs.RAST.CDS.2539 | -
Adenylosuccinate Synthase | L-aspartate + GTP + IMP -> N6-(1,2-Dicarboxyethyl)-AMP + GDP + 2 proton + hydrogenphosphate | cytosol | 6.3.4.4 | ERR1022368.contigs.RAST.CDS.2256 | -
3, 5-Bisphosphate Nucleotidase | Water + adenosine 3,5-bismonophosphate(4-) -> AMP + hydrogenphosphate | cytosol | 3.1.3.7, 3.1.3.97 | - | -
ATPcytidine 5-Phosphotransferase | ATP + Cytidine -> ADP + CMP + proton | cytosol | 2.7.1.213, 2.7.1.48 | ERR1022368.contigs.RAST.CDS.2192 | -
cytidine kinase (GTP) | Cytidine + GTP -> CMP + GDP + proton | cytosol | 2.7.1.213, 2.7.1.48 | ERR1022368.contigs.RAST.CDS.2192 | -
ITPcytidine 5-phosphotransferase | Cytidine + ITP(3-) -> CMP + proton + IDP(3-) | cytosol | 2.7.4.14 | ERR1022368.contigs.RAST.CDS.2672 or ERR1022368.contigs.RAST.CDS.2641 | -
Cytidylate Kinase (CMP) | ATP + CMP <-> ADP + CDP | cytosol | 2.7.4.14, 2.7.4.25 | ERR1022368.contigs.RAST.CDS.2672 or ERR1022368.contigs.RAST.CDS.2641 | -
Nucleoside-Diphosphate Kinase (ATP:CDP) | ATP + CDP <-> ADP + CTP | cytosol | 2.7.4.6 | - | -
ribonucleoside-triphosphate reductase (CTP) | CTP + Reduced thioredoxin -> dCTP + Water + Oxidized thioredoxin | cytosol | 1.17.4.2 | ERR1022368.contigs.RAST.CDS.1291 or ERR1022368.contigs.RAST.CDS.295 | -
Ribonucleoside-Diphosphate Reductase (CDP) | CDP + Reduced thioredoxin -> dCDP + Water + Oxidized thioredoxin | cytosol | 1.17.4.1 | unknown genes and ERR1022368.contigs.RAST.CDS.1564 | -
Cytidylate Kinase (dCMP) | ATP + dCMP <-> ADP + dCDP | cytosol | 2.7.4.13, 2.7.4.14, 2.7.4.25 | ERR1022368.contigs.RAST.CDS.2672 or ERR1022368.contigs.RAST.CDS.2641 | -
Deoxyguanylate Kinase (dGMP:ATP) | ATP + dGMP <-> ADP + dGDP | cytosol | 2.7.4.12, 2.7.4.13, 2.7.4.8 | ERR1022368.contigs.RAST.CDS.707 | -
Deoxyuridine Kinase (ATP:Deoxyuridine) | ATP + Deoxyuridine -> ADP + dUMP + proton | cytosol | 2.7.1.145, 2.7.1.21 | ERR1022368.contigs.RAST.CDS.1275 | -
Thymidylate Synthase | dUMP + 5,10-Methylenetetrahydrofolate -> 7,8-Dihydrofolate + dTMP | cytosol | 2.1.1.45 | ERR1022368.contigs.RAST.CDS.39 | -
DTMP Kinase | ATP + dTMP -> ADP + dTDP | cytosol | 2.7.4.12, 2.7.4.13, 2.7.4.9 | ERR1022368.contigs.RAST.CDS.530 | -
Nucleoside-Diphosphate Kinase (ATP:dTDP) | ATP + dTDP <-> ADP + dTTP | cytosol | 2.7.4.6 | - | -
Deoxyuridine Phosphorylase | Deoxyuridine + hydrogenphosphate <-> 2-Deoxy-D-ribose 1-phosphate + uracil | cytosol | 2.4.2.1, 2.4.2.2, 2.4.2.3, 2.4.2.4 | ERR1022368.contigs.RAST.CDS.315 or ERR1022368.contigs.RAST.CDS.2430 | -
hypoxanthine dehydrogenase | Water + Hypoxanthine + Nicotinamide adenine dinucleotide -> proton + Nicotinamide adenine dinucleotide - reduced + Xanthine | cytosol | 1.17.1.4 | ERR1022368.contigs.RAST.CDS.2071 or ERR1022368.contigs.RAST.CDS.2070 | -
Purine-Nucleoside Phosphorylase (Xanthosine) | hydrogenphosphate + xanthosine <-> alpha-D-Ribose 1-phosphate + Xanthine | cytosol | 2.4.2.-, 2.4.2.1 | ERR1022368.contigs.RAST.CDS.315 | -
Purine-Nucleoside Phosphorylase (Adenosine) | Adenosine + hydrogenphosphate <-> Adenine + alpha-D-Ribose 1-phosphate | cytosol | 2.4.2.1 | ERR1022368.contigs.RAST.CDS.315 | -
IMP Dehydrogenase | Water + IMP + Nicotinamide adenine dinucleotide -> proton + Nicotinamide adenine dinucleotide - reduced + Xanthosine 5-phosphate | cytosol | 1.1.1.205 | ERR1022368.contigs.RAST.CDS.739 | -
GMP Synthase | ATP + L-glutamine + Water + Xanthosine 5-phosphate -> AMP + L-glutamate + GMP + 2 proton + Diphosphate | cytosol | 6.3.5.2 | ERR1022368.contigs.RAST.CDS.2257 | -
Guanylate Kinase (GMP:ATP) | ATP + GMP <-> ADP + GDP | cytosol | 2.7.4.8 | ERR1022368.contigs.RAST.CDS.707 | -
guanylate kinase (GMPdATP) | dATP + GMP <-> dADP + GDP | cytosol | 2.7.4.8 | ERR1022368.contigs.RAST.CDS.707 | -
ATP:AMP Phosphotransferase Ec:2.7.4.11 | ATP + dAMP(2-) <-> ADP + dADP | cytosol | 2.7.4.11 | ERR1022368.contigs.RAST.CDS.2064 | -
Nucleoside-Diphosphate Kinase (ATP:GDP) | ATP + GDP <-> ADP + GTP | cytosol | 2.7.4.6 | - | -
Nucleoside-Diphosphate Kinase (ATP:UDP) | ATP + UDP <-> ADP + UTP | cytosol | 2.7.4.6 | - | -
CTP Synthase (NH3) | ATP + Ammonium + UTP -> ADP + CTP + 2 proton + hydrogenphosphate | cytosol | 6.3.4.2 | ERR1022368.contigs.RAST.CDS.1032 | -
UTPcytidine 5-phosphotransferase | Cytidine + UTP -> CMP + proton + UDP | cytosol | 2.7.1.48 | ERR1022368.contigs.RAST.CDS.2192 | -
ribonucleoside-triphosphate reductase (UTP) | Reduced thioredoxin + UTP -> dUTP + Water + Oxidized thioredoxin | cytosol | 1.17.4.2 | ERR1022368.contigs.RAST.CDS.1291 or ERR1022368.contigs.RAST.CDS.295 | -
Ribonucleoside-Diphosphate Reductase (ADP) | ADP + Reduced thioredoxin -> dADP + Water + Oxidized thioredoxin | cytosol | 1.17.4.1 | ERR1022368.contigs.RAST.CDS.1564 and unknown genes | -
Ribonucleoside-Diphosphate Reductase (GDP) | GDP + Reduced thioredoxin -> dGDP + Water + Oxidized thioredoxin | cytosol | 1.17.4.1 | unknown genes and ERR1022368.contigs.RAST.CDS.1564 | -
Ribonucleoside-Diphosphate Reductase (UDP) | Reduced thioredoxin + UDP -> dUDP + Water + Oxidized thioredoxin | cytosol | 1.17.4.1 | unknown genes and ERR1022368.contigs.RAST.CDS.1564 | -
ribonucleoside-triphosphate reductase (ATP) | ATP + Reduced thioredoxin -> dATP + Water + Oxidized thioredoxin | cytosol | 1.17.4.2 | ERR1022368.contigs.RAST.CDS.1291 or ERR1022368.contigs.RAST.CDS.295 | -
ribonucleoside-triphosphate reductase (GTP) | GTP + Reduced thioredoxin -> dGTP + Water + Oxidized thioredoxin | cytosol | 1.17.4.2 | ERR1022368.contigs.RAST.CDS.295 or ERR1022368.contigs.RAST.CDS.1291 | -
Nucleoside triphosphate tripolyhydrolase | dGTP + Water -> Deoxyguanosine + triphosphate(5-) | cytosol | 3.1.5.1 | ERR1022368.contigs.RAST.CDS.2280 or ERR1022368.contigs.RAST.CDS.261 or ERR1022368.contigs.RAST.CDS.2620 | -
adenylate kinase (Inorganic triphosphate) | AMP + triphosphate(5-) <-> ADP + Diphosphate | cytosol | 2.7.4.3 | ERR1022368.contigs.RAST.CDS.2064 | -
Thymidine Kinase (ATP:Thymidine) | ATP + Thymidine -> ADP + dTMP + proton | cytosol | 2.7.1.145, 2.7.1.21 | ERR1022368.contigs.RAST.CDS.1275 | -
UMP Kinase | ATP + UMP <-> ADP + UDP | cytosol | 2.7.4.14, 2.7.4.22, 2.7.4.4 | - | -

Genes: ERR1022368.contigs.RAST.CDS.2064, ERR1022368.contigs.RAST.CDS.2177, ERR1022368.contigs.RAST.CDS.2539, ERR1022368.contigs.RAST.CDS.2256, ERR1022368.contigs.RAST.CDS.1032, ERR1022368.contigs.RAST.CDS.2192, ERR1022368.contigs.RAST.CDS.2672, ERR1022368.contigs.RAST.CDS.2641, ERR1022368.contigs.RAST.CDS.707, ERR1022368.contigs.RAST.CDS.530, ERR1022368.contigs.RAST.CDS.1275, ERR1022368.contigs.RAST.CDS.315, ERR1022368.contigs.RAST.CDS.2430, ERR1022368.contigs.RAST.CDS.2257, ERR1022368.contigs.RAST.CDS.2071, ERR1022368.contigs.RAST.CDS.2070, ERR1022368.contigs.RAST.CDS.739, ERR1022368.contigs.RAST.CDS.2280, ERR1022368.contigs.RAST.CDS.261, ERR1022368.contigs.RAST.CDS.2620, ERR1022368.contigs.RAST.CDS.1564, ERR1022368.contigs.RAST.CDS.1291, ERR1022368.contigs.RAST.CDS.295, ERR1022368.contigs.RAST.CDS.39

Subsystem: Nucleotide interconversion